One subsystem of Lactobacillus_reuteri_CF48_3A_ (opencobra/cobratoolbox), a genome-scale metabolic model of Limosilactobacillus reuteri CF48-3A: 229 reactions and 4 genes (part 1 of 2).

reaction | equation | compartment | EC | gene rule | PMID
Alpha-galactosidase, mucin-type O-glycans, extracellular | mucin-type O-glycan No 114 + Water -> mucin-type O-glycan No 112 + D-Galactose | extracellular space | - | 525341.3.peg.1620 | -
Alpha-galactosidase, mucin-type O-glycans, extracellular | mucin-type O-glycan No 112 + Water -> mucin-type O-glycan No 46 + D-Galactose | extracellular space | - | 525341.3.peg.1620 | -
Beta-galactosidase, mucin-type O-glycans, extracellular | mucin-type O-glycan No 46 + Water -> Core 2 + D-Galactose | extracellular space | - | (525341.3.peg.437 and 525341.3.peg.438) or 525341.3.peg.1219 | -
Beta-galactosidase, mucin-type O-glycans, extracellular | Core 2 + Water -> Core 6 + D-Galactose | extracellular space | - | (525341.3.peg.437 and 525341.3.peg.438) or 525341.3.peg.1219 | -
Beta-galactosidase, mucin-type O-glycans, extracellular | mucin-type O-glycan No 46 + Water -> F1alpha + D-Galactose | extracellular space | - | (525341.3.peg.437 and 525341.3.peg.438) or 525341.3.peg.1219 | -
Beta-galactosidase, mucin-type O-glycans, extracellular | mucin-type O-glycan No 112 + Water -> mucin-type O-glycan No 160 + D-Galactose | extracellular space | - | (525341.3.peg.437 and 525341.3.peg.438) or 525341.3.peg.1219 | -
Alpha-galactosidase, mucin-type O-glycans, extracellular | mucin-type O-glycan No 160 + Water -> F1alpha + D-Galactose | extracellular space | - | 525341.3.peg.1620 | -
Alpha-galactosidase, mucin-type O-glycans, extracellular | mucin-type O-glycan No 115 + Water -> mucin-type O-glycan No 113 + D-Galactose | extracellular space | - | 525341.3.peg.1620 | -
Beta-galactosidase, mucin-type O-glycans, extracellular | mucin-type O-glycan No 113 + Water -> mucin-type O-glycan No 163 + D-Galactose | extracellular space | - | (525341.3.peg.437 and 525341.3.peg.438) or 525341.3.peg.1219 | -
Beta-galactosidase, mucin-type O-glycans, extracellular | mucin-type O-glycan No 163 + Water -> mucin-type O-glycan No 154 + D-Galactose | extracellular space | - | (525341.3.peg.437 and 525341.3.peg.438) or 525341.3.peg.1219 | -
Beta-galactosidase, mucin-type O-glycans, extracellular | mucin-type O-glycan No 113 + Water -> mucin-type O-glycan No 83 + D-Galactose | extracellular space | - | (525341.3.peg.437 and 525341.3.peg.438) or 525341.3.peg.1219 | -
Beta-galactosidase, mucin-type O-glycans, extracellular | mucin-type O-glycan No 83 + Water -> mucin-type O-glycan No 154 + D-Galactose | extracellular space | - | (525341.3.peg.437 and 525341.3.peg.438) or 525341.3.peg.1219 | -
Alpha-galactosidase, mucin-type O-glycans, extracellular | mucin-type O-glycan No 104 + Water -> mucin-type O-glycan No 91 + D-Galactose | extracellular space | - | 525341.3.peg.1620 | -
Alpha-galactosidase, mucin-type O-glycans, extracellular | mucin-type O-glycan No 91 + Water -> mucin-type O-glycan No 28 + D-Galactose | extracellular space | - | 525341.3.peg.1620 | -
Beta-galactosidase, mucin-type O-glycans, extracellular | mucin-type O-glycan No 28 + Water -> mucin-type O-glycan No 143 + D-Galactose | extracellular space | - | (525341.3.peg.437 and 525341.3.peg.438) or 525341.3.peg.1219 | -
Beta-galactosidase, mucin-type O-glycans, extracellular | mucin-type O-glycan No 91 + Water -> mucin-type O-glycan No 139 + D-Galactose | extracellular space | - | (525341.3.peg.437 and 525341.3.peg.438) or 525341.3.peg.1219 | -
Alpha-galactosidase, mucin-type O-glycans, extracellular | mucin-type O-glycan No 139 + Water -> mucin-type O-glycan No 143 + D-Galactose | extracellular space | - | 525341.3.peg.1620 | -
Alpha-galactosidase, mucin-type O-glycans, extracellular | mucin-type O-glycan No 195 + Water -> mucin-type O-glycan No 22 + D-Galactose | extracellular space | - | 525341.3.peg.1620 | -
Alpha-galactosidase, mucin-type O-glycans, extracellular | mucin-type O-glycan No 196 + Water -> T antigen (core 1) + D-Galactose | extracellular space | - | 525341.3.peg.1620 | -
Alpha-galactosidase, mucin-type O-glycans, extracellular | mucin-type O-glycan No 31 + Water -> mucin-type O-glycan No 26 + D-Galactose | extracellular space | - | 525341.3.peg.1620 | -
Beta-galactosidase, mucin-type O-glycans, extracellular | mucin-type O-glycan No 26 + Water -> mucin-type O-glycan No 23 + D-Galactose | extracellular space | - | (525341.3.peg.437 and 525341.3.peg.438) or 525341.3.peg.1219 | -
Alpha-galactosidase, mucin-type O-glycans, extracellular | mucin-type O-glycan No 35 + Water -> mucin-type O-glycan No 69 + D-Galactose | extracellular space | - | 525341.3.peg.1620 | -
Alpha-galactosidase, mucin-type O-glycans, extracellular | mucin-type O-glycan No 36 + Water -> mucin-type O-glycan No 70 + D-Galactose | extracellular space | - | 525341.3.peg.1620 | -
Beta-galactosidase, mucin-type O-glycans, extracellular | mucin-type O-glycan No 70 + Water -> mucin-type O-glycan No 145 + D-Galactose | extracellular space | - | (525341.3.peg.437 and 525341.3.peg.438) or 525341.3.peg.1219 | -
Alpha-galactosidase, mucin-type O-glycans, extracellular | mucin-type O-glycan No 42 + Water -> mucin-type O-glycan No 34 + D-Galactose | extracellular space | - | 525341.3.peg.1620 | -
Alpha-galactosidase, mucin-type O-glycans, extracellular | mucin-type O-glycan No 34 + Water -> mucin-type O-glycan No 30 + D-Galactose | extracellular space | - | 525341.3.peg.1620 | -
Alpha-galactosidase, mucin-type O-glycans, extracellular | mucin-type O-glycan No 42 + Water -> mucin-type O-glycan No 71 + D-Galactose | extracellular space | - | 525341.3.peg.1620 | -
Alpha-galactosidase, mucin-type O-glycans, extracellular | mucin-type O-glycan No 71 + Water -> mucin-type O-glycan No 30 + D-Galactose | extracellular space | - | 525341.3.peg.1620 | -
Alpha-galactosidase, mucin-type O-glycans, extracellular | mucin-type O-glycan No 104 + Water -> mucin-type O-glycan No 96 + D-Galactose | extracellular space | - | 525341.3.peg.1620 | -
Alpha-galactosidase, mucin-type O-glycans, extracellular | mucin-type O-glycan No 96 + Water -> mucin-type O-glycan No 28 + D-Galactose | extracellular space | - | 525341.3.peg.1620 | -
Alpha-galactosidase, mucin-type O-glycans, extracellular | mucin-type O-glycan No 56 + Water -> mucin-type O-glycan No 55 + D-Galactose | extracellular space | - | 525341.3.peg.1620 | -
Alpha-galactosidase, mucin-type O-glycans, extracellular | mucin-type O-glycan No 90 + Water -> mucin-type O-glycan No 27 + D-Galactose | extracellular space | - | 525341.3.peg.1620 | -
Beta-galactosidase, mucin-type O-glycans, extracellular | mucin-type O-glycan No 27 + Water -> mucin-type O-glycan No 142 + D-Galactose | extracellular space | - | (525341.3.peg.437 and 525341.3.peg.438) or 525341.3.peg.1219 | -
Alpha-galactosidase, mucin-type O-glycans, extracellular | mucin-type O-glycan No 92 + Water -> mucin-type O-glycan No 28 + D-Galactose | extracellular space | - | 525341.3.peg.1620 | -
Alpha-galactosidase, mucin-type O-glycans, extracellular | mucin-type O-glycan No 93 + Water -> mucin-type O-glycan No 74 + D-Galactose | extracellular space | - | 525341.3.peg.1620 | -
Beta-galactosidase, mucin-type O-glycans, extracellular | mucin-type O-glycan No 74 + Water -> mucin-type O-glycan No 141 + D-Galactose | extracellular space | - | (525341.3.peg.437 and 525341.3.peg.438) or 525341.3.peg.1219 | -
Beta-galactosidase, mucin-type O-glycans, extracellular | mucin-type O-glycan No 141 + Water -> mucin-type O-glycan No 182 + D-Galactose | extracellular space | - | (525341.3.peg.437 and 525341.3.peg.438) or 525341.3.peg.1219 | -
Beta-galactosidase, mucin-type O-glycans, extracellular | mucin-type O-glycan No 74 + Water -> mucin-type O-glycan No 144 + D-Galactose | extracellular space | - | (525341.3.peg.437 and 525341.3.peg.438) or 525341.3.peg.1219 | -
Beta-galactosidase, mucin-type O-glycans, extracellular | mucin-type O-glycan No 144 + Water -> mucin-type O-glycan No 182 + D-Galactose | extracellular space | - | (525341.3.peg.437 and 525341.3.peg.438) or 525341.3.peg.1219 | -
Alpha-galactosidase, mucin-type O-glycans, extracellular | mucin-type O-glycan No 105 + Water -> mucin-type O-glycan No 94 + D-Galactose | extracellular space | - | 525341.3.peg.1620 | -
Alpha-galactosidase, mucin-type O-glycans, extracellular | mucin-type O-glycan No 94 + Water -> mucin-type O-glycan No 26 + D-Galactose | extracellular space | - | 525341.3.peg.1620 | -
Alpha-galactosidase, mucin-type O-glycans, extracellular | released mucin-type O-glycan No 104 + Water -> released mucin-type O-glycan No 91 + D-Galactose | extracellular space | - | 525341.3.peg.1620 | -
Alpha-galactosidase, mucin-type O-glycans, extracellular | released mucin-type O-glycan No 91 + Water -> released mucin-type O-glycan No 28 + D-Galactose | extracellular space | - | 525341.3.peg.1620 | -
Beta-galactosidase, mucin-type O-glycans, extracellular | released mucin-type O-glycan No 28 + Water -> released mucin-type O-glycan No 143 + D-Galactose | extracellular space | - | (525341.3.peg.437 and 525341.3.peg.438) or 525341.3.peg.1219 | -
Beta-galactosidase, mucin-type O-glycans, extracellular | released mucin-type O-glycan No 91 + Water -> released mucin-type O-glycan No 139 + D-Galactose | extracellular space | - | (525341.3.peg.437 and 525341.3.peg.438) or 525341.3.peg.1219 | -
Alpha-galactosidase, mucin-type O-glycans, extracellular | released mucin-type O-glycan No 139 + Water -> released mucin-type O-glycan No 143 + D-Galactose | extracellular space | - | 525341.3.peg.1620 | -
Alpha-galactosidase, mucin-type O-glycans, extracellular | released mucin-type O-glycan No 104 + Water -> released mucin-type O-glycan No 96 + D-Galactose | extracellular space | - | 525341.3.peg.1620 | -
Alpha-galactosidase, mucin-type O-glycans, extracellular | released mucin-type O-glycan No 96 + Water -> released mucin-type O-glycan No 28 + D-Galactose | extracellular space | - | 525341.3.peg.1620 | -
Alpha-galactosidase, mucin-type O-glycans, extracellular | released mucin-type O-glycan No 105 + Water -> released mucin-type O-glycan No 94 + D-Galactose | extracellular space | - | 525341.3.peg.1620 | -
Alpha-galactosidase, mucin-type O-glycans, extracellular | released mucin-type O-glycan No 94 + Water -> released mucin-type O-glycan No 26 + D-Galactose | extracellular space | - | 525341.3.peg.1620 | -
Beta-galactosidase, mucin-type O-glycans, extracellular | released mucin-type O-glycan No 26 + Water -> released mucin-type O-glycan No 23 + D-Galactose | extracellular space | - | (525341.3.peg.437 and 525341.3.peg.438) or 525341.3.peg.1219 | -
Alpha-galactosidase, mucin-type O-glycans, extracellular | released mucin-type O-glycan No 105 + Water -> released mucin-type O-glycan No 95 + D-Galactose | extracellular space | - | 525341.3.peg.1620 | -
Alpha-galactosidase, mucin-type O-glycans, extracellular | released mucin-type O-glycan No 95 + Water -> released mucin-type O-glycan No 26 + D-Galactose | extracellular space | - | 525341.3.peg.1620 | -
Beta-galactosidase, mucin-type O-glycans, extracellular | released mucin-type O-glycan No 95 + Water -> released mucin-type O-glycan No 137 + D-Galactose | extracellular space | - | (525341.3.peg.437 and 525341.3.peg.438) or 525341.3.peg.1219 | -
Alpha-galactosidase, mucin-type O-glycans, extracellular | released mucin-type O-glycan No 137 + Water -> released mucin-type O-glycan No 23 + D-Galactose | extracellular space | - | 525341.3.peg.1620 | -
Alpha-galactosidase, mucin-type O-glycans, extracellular | released mucin-type O-glycan No 106 + Water -> released mucin-type O-glycan No 99 + D-Galactose | extracellular space | - | 525341.3.peg.1620 | -
Beta-galactosidase, mucin-type O-glycans, extracellular | released mucin-type O-glycan No 99 + Water -> released mucin-type O-glycan No 161 + D-Galactose | extracellular space | - | (525341.3.peg.437 and 525341.3.peg.438) or 525341.3.peg.1219 | -
Alpha-galactosidase, mucin-type O-glycans, extracellular | released mucin-type O-glycan No 107 + Water -> released mucin-type O-glycan No 98 + D-Galactose | extracellular space | - | 525341.3.peg.1620 | -
Beta-galactosidase, mucin-type O-glycans, extracellular | released mucin-type O-glycan No 98 + Water -> released mucin-type O-glycan No 32 + D-Galactose | extracellular space | - | (525341.3.peg.437 and 525341.3.peg.438) or 525341.3.peg.1219 | -
Alpha-galactosidase, mucin-type O-glycans, extracellular | released mucin-type O-glycan No 111 + Water -> released mucin-type O-glycan No 79 + D-Galactose | extracellular space | - | 525341.3.peg.1620 | -
Beta-galactosidase, mucin-type O-glycans, extracellular | released mucin-type O-glycan No 79 + Water -> released Core 2 + D-Galactose | extracellular space | - | (525341.3.peg.437 and 525341.3.peg.438) or 525341.3.peg.1219 | -
Beta-galactosidase, mucin-type O-glycans, extracellular | released Core 2 + Water -> Beta-1,6-N-acetylglucosamine-N-acetylgalactosamine + D-Galactose | extracellular space | - | (525341.3.peg.437 and 525341.3.peg.438) or 525341.3.peg.1219 | -
Beta-galactosidase, mucin-type O-glycans, extracellular | released mucin-type O-glycan No 79 + Water -> released mucin-type O-glycan No 148 + D-Galactose | extracellular space | - | (525341.3.peg.437 and 525341.3.peg.438) or 525341.3.peg.1219 | -
Beta-galactosidase, mucin-type O-glycans, extracellular | released mucin-type O-glycan No 148 + Water -> Beta-1,6-N-acetylglucosamine-N-acetylgalactosamine + D-Galactose | extracellular space | - | (525341.3.peg.437 and 525341.3.peg.438) or 525341.3.peg.1219 | -
Alpha-galactosidase, mucin-type O-glycans, extracellular | released mucin-type O-glycan No 114 + Water -> released mucin-type O-glycan No 97 + D-Galactose | extracellular space | - | 525341.3.peg.1620 | -
Alpha-galactosidase, mucin-type O-glycans, extracellular | released mucin-type O-glycan No 97 + Water -> released mucin-type O-glycan No 78 + D-Galactose | extracellular space | - | 525341.3.peg.1620 | -
Beta-galactosidase, mucin-type O-glycans, extracellular | released mucin-type O-glycan No 78 + Water -> released Core 2 + D-Galactose | extracellular space | - | (525341.3.peg.437 and 525341.3.peg.438) or 525341.3.peg.1219 | -
Beta-galactosidase, mucin-type O-glycans, extracellular | released mucin-type O-glycan No 78 + Water -> released F1alpha antigen + D-Galactose | extracellular space | - | (525341.3.peg.437 and 525341.3.peg.438) or 525341.3.peg.1219 | -
Beta-galactosidase, mucin-type O-glycans, extracellular | released F1alpha antigen + Water -> Beta-1,6-N-acetylglucosamine-N-acetylgalactosamine + D-Galactose | extracellular space | - | (525341.3.peg.437 and 525341.3.peg.438) or 525341.3.peg.1219 | -
Beta-galactosidase, mucin-type O-glycans, extracellular | released mucin-type O-glycan No 97 + Water -> released mucin-type O-glycan No 158 + D-Galactose | extracellular space | - | (525341.3.peg.437 and 525341.3.peg.438) or 525341.3.peg.1219 | -
Alpha-galactosidase, mucin-type O-glycans, extracellular | released mucin-type O-glycan No 158 + Water -> released Core 2 + D-Galactose | extracellular space | - | 525341.3.peg.1620 | -
Alpha-galactosidase, mucin-type O-glycans, extracellular | released mucin-type O-glycan No 114 + Water -> released mucin-type O-glycan No 112 + D-Galactose | extracellular space | - | 525341.3.peg.1620 | -
Alpha-galactosidase, mucin-type O-glycans, extracellular | released mucin-type O-glycan No 112 + Water -> released mucin-type O-glycan No 46 + D-Galactose | extracellular space | - | 525341.3.peg.1620 | -
Beta-galactosidase, mucin-type O-glycans, extracellular | released mucin-type O-glycan No 46 + Water -> released Core 2 + D-Galactose | extracellular space | - | (525341.3.peg.437 and 525341.3.peg.438) or 525341.3.peg.1219 | -
Beta-galactosidase, mucin-type O-glycans, extracellular | released mucin-type O-glycan No 46 + Water -> released F1alpha antigen + D-Galactose | extracellular space | - | (525341.3.peg.437 and 525341.3.peg.438) or 525341.3.peg.1219 | -
Beta-galactosidase, mucin-type O-glycans, extracellular | released mucin-type O-glycan No 112 + Water -> released mucin-type O-glycan No 160 + D-Galactose | extracellular space | - | (525341.3.peg.437 and 525341.3.peg.438) or 525341.3.peg.1219 | -
Alpha-galactosidase, mucin-type O-glycans, extracellular | released mucin-type O-glycan No 160 + Water -> released F1alpha antigen + D-Galactose | extracellular space | - | 525341.3.peg.1620 | -
Alpha-galactosidase, mucin-type O-glycans, extracellular | mucin-type O-glycan No 105 + Water -> mucin-type O-glycan No 95 + D-Galactose | extracellular space | - | 525341.3.peg.1620 | -
Alpha-galactosidase, mucin-type O-glycans, extracellular | mucin-type O-glycan No 95 + Water -> mucin-type O-glycan No 26 + D-Galactose | extracellular space | - | 525341.3.peg.1620 | -
Beta-galactosidase, mucin-type O-glycans, extracellular | mucin-type O-glycan No 95 + Water -> mucin-type O-glycan No 137 + D-Galactose | extracellular space | - | (525341.3.peg.437 and 525341.3.peg.438) or 525341.3.peg.1219 | -
Alpha-galactosidase, mucin-type O-glycans, extracellular | mucin-type O-glycan No 137 + Water -> mucin-type O-glycan No 23 + D-Galactose | extracellular space | - | 525341.3.peg.1620 | -
Alpha-galactosidase, mucin-type O-glycans, extracellular | released mucin-type O-glycan No 115 + Water -> released mucin-type O-glycan No 113 + D-Galactose | extracellular space | - | 525341.3.peg.1620 | -
Beta-galactosidase, mucin-type O-glycans, extracellular | released mucin-type O-glycan No 113 + Water -> released mucin-type O-glycan No 163 + D-Galactose | extracellular space | - | (525341.3.peg.437 and 525341.3.peg.438) or 525341.3.peg.1219 | -
Beta-galactosidase, mucin-type O-glycans, extracellular | released mucin-type O-glycan No 163 + Water -> released mucin-type O-glycan No 154 + D-Galactose | extracellular space | - | (525341.3.peg.437 and 525341.3.peg.438) or 525341.3.peg.1219 | -
Beta-galactosidase, mucin-type O-glycans, extracellular | released mucin-type O-glycan No 113 + Water -> released mucin-type O-glycan No 83 + D-Galactose | extracellular space | - | (525341.3.peg.437 and 525341.3.peg.438) or 525341.3.peg.1219 | -
Beta-galactosidase, mucin-type O-glycans, extracellular | released mucin-type O-glycan No 83 + Water -> released mucin-type O-glycan No 154 + D-Galactose | extracellular space | - | (525341.3.peg.437 and 525341.3.peg.438) or 525341.3.peg.1219 | -
Alpha-galactosidase, mucin-type O-glycans, extracellular | mucin-type O-glycan No 106 + Water -> mucin-type O-glycan No 99 + D-Galactose | extracellular space | - | 525341.3.peg.1620 | -
Beta-galactosidase, mucin-type O-glycans, extracellular | mucin-type O-glycan No 99 + Water -> mucin-type O-glycan No 161 + D-Galactose | extracellular space | - | (525341.3.peg.437 and 525341.3.peg.438) or 525341.3.peg.1219 | -
Alpha-galactosidase, mucin-type O-glycans, extracellular | released mucin-type O-glycan No 195 + Water -> released mucin-type O-glycan No 22 + D-Galactose | extracellular space | - | 525341.3.peg.1620 | -
Alpha-galactosidase, mucin-type O-glycans, extracellular | released mucin-type O-glycan No 196 + Water -> Beta-1,3-Galactose-N-acetylgalactosamine + D-Galactose | extracellular space | - | 525341.3.peg.1620 | -
Beta-galactosidase, mucin-type O-glycans, extracellular | Beta-1,3-Galactose-N-acetylgalactosamine + Water -> N-acetyl-D-galactosamine + D-Galactose | extracellular space | - | (525341.3.peg.437 and 525341.3.peg.438) or 525341.3.peg.1219 | -
Alpha-galactosidase, mucin-type O-glycans, extracellular | released mucin-type O-glycan No 31 + Water -> released mucin-type O-glycan No 26 + D-Galactose | extracellular space | - | 525341.3.peg.1620 | -
Alpha-galactosidase, mucin-type O-glycans, extracellular | released mucin-type O-glycan No 35 + Water -> released mucin-type O-glycan No 69 + D-Galactose | extracellular space | - | 525341.3.peg.1620 | -
Alpha-galactosidase, mucin-type O-glycans, extracellular | released mucin-type O-glycan No 36 + Water -> released mucin-type O-glycan No 70 + D-Galactose | extracellular space | - | 525341.3.peg.1620 | -
Beta-galactosidase, mucin-type O-glycans, extracellular | released mucin-type O-glycan No 70 + Water -> released mucin-type O-glycan No 145 + D-Galactose | extracellular space | - | (525341.3.peg.437 and 525341.3.peg.438) or 525341.3.peg.1219 | -
Alpha-galactosidase, mucin-type O-glycans, extracellular | released mucin-type O-glycan No 42 + Water -> released mucin-type O-glycan No 34 + D-Galactose | extracellular space | - | 525341.3.peg.1620 | -
Alpha-galactosidase, mucin-type O-glycans, extracellular | released mucin-type O-glycan No 34 + Water -> released mucin-type O-glycan No 30 + D-Galactose | extracellular space | - | 525341.3.peg.1620 | -
Alpha-galactosidase, mucin-type O-glycans, extracellular | released mucin-type O-glycan No 42 + Water -> released mucin-type O-glycan No 71 + D-Galactose | extracellular space | - | 525341.3.peg.1620 | -
Alpha-galactosidase, mucin-type O-glycans, extracellular | released mucin-type O-glycan No 71 + Water -> released mucin-type O-glycan No 30 + D-Galactose | extracellular space | - | 525341.3.peg.1620 | -
Alpha-galactosidase, mucin-type O-glycans, extracellular | released mucin-type O-glycan No 56 + Water -> released mucin-type O-glycan No 55 + D-Galactose | extracellular space | - | 525341.3.peg.1620 | -
Alpha-galactosidase, mucin-type O-glycans, extracellular | mucin-type O-glycan No 107 + Water -> mucin-type O-glycan No 98 + D-Galactose | extracellular space | - | 525341.3.peg.1620 | -
Beta-galactosidase, mucin-type O-glycans, extracellular | mucin-type O-glycan No 98 + Water -> mucin-type O-glycan No 32 + D-Galactose | extracellular space | - | (525341.3.peg.437 and 525341.3.peg.438) or 525341.3.peg.1219 | -
Alpha-galactosidase, mucin-type O-glycans, extracellular | released mucin-type O-glycan No 90 + Water -> released mucin-type O-glycan No 27 + D-Galactose | extracellular space | - | 525341.3.peg.1620 | -
Beta-galactosidase, mucin-type O-glycans, extracellular | released mucin-type O-glycan No 27 + Water -> released mucin-type O-glycan No 142 + D-Galactose | extracellular space | - | (525341.3.peg.437 and 525341.3.peg.438) or 525341.3.peg.1219 | -
Alpha-galactosidase, mucin-type O-glycans, extracellular | released mucin-type O-glycan No 92 + Water -> released mucin-type O-glycan No 28 + D-Galactose | extracellular space | - | 525341.3.peg.1620 | -
Alpha-galactosidase, mucin-type O-glycans, extracellular | released mucin-type O-glycan No 93 + Water -> released mucin-type O-glycan No 74 + D-Galactose | extracellular space | - | 525341.3.peg.1620 | -
Beta-galactosidase, mucin-type O-glycans, extracellular | released mucin-type O-glycan No 74 + Water -> released mucin-type O-glycan No 141 + D-Galactose | extracellular space | - | (525341.3.peg.437 and 525341.3.peg.438) or 525341.3.peg.1219 | -
Beta-galactosidase, mucin-type O-glycans, extracellular | released mucin-type O-glycan No 141 + Water -> released mucin-type O-glycan No 182 + D-Galactose | extracellular space | - | (525341.3.peg.437 and 525341.3.peg.438) or 525341.3.peg.1219 | -
Beta-galactosidase, mucin-type O-glycans, extracellular | released mucin-type O-glycan No 74 + Water -> released mucin-type O-glycan No 144 + D-Galactose | extracellular space | - | (525341.3.peg.437 and 525341.3.peg.438) or 525341.3.peg.1219 | -
Beta-galactosidase, mucin-type O-glycans, extracellular | released mucin-type O-glycan No 144 + Water -> released mucin-type O-glycan No 182 + D-Galactose | extracellular space | - | (525341.3.peg.437 and 525341.3.peg.438) or 525341.3.peg.1219 | -
Alpha-galactosidase, mucin-type O-glycans, extracellular | Alpha-1,3-Galactose-N-acetylgalactosamine + Water -> N-acetyl-D-galactosamine + D-Galactose | extracellular space | - | 525341.3.peg.1620 | -
Alpha-galactosidase, mucin-type O-glycans, extracellular | mucin-type O-glycan No 111 + Water -> mucin-type O-glycan No 79 + D-Galactose | extracellular space | - | 525341.3.peg.1620 | -
Beta-galactosidase, mucin-type O-glycans, extracellular | mucin-type O-glycan No 79 + Water -> Core 2 + D-Galactose | extracellular space | - | (525341.3.peg.437 and 525341.3.peg.438) or 525341.3.peg.1219 | -
Beta-galactosidase, mucin-type O-glycans, extracellular | mucin-type O-glycan No 79 + Water -> mucin-type O-glycan No 148 + D-Galactose | extracellular space | - | (525341.3.peg.437 and 525341.3.peg.438) or 525341.3.peg.1219 | -
Beta-galactosidase, mucin-type O-glycans, extracellular | mucin-type O-glycan No 148 + Water -> Core 6 + D-Galactose | extracellular space | - | (525341.3.peg.437 and 525341.3.peg.438) or 525341.3.peg.1219 | -
Alpha-galactosidase, mucin-type O-glycans, extracellular | mucin-type O-glycan No 114 + Water -> mucin-type O-glycan No 97 + D-Galactose | extracellular space | - | 525341.3.peg.1620 | -
Alpha-galactosidase, mucin-type O-glycans, extracellular | mucin-type O-glycan No 97 + Water -> mucin-type O-glycan No 78 + D-Galactose | extracellular space | - | 525341.3.peg.1620 | -
Beta-galactosidase, mucin-type O-glycans, extracellular | mucin-type O-glycan No 78 + Water -> Core 2 + D-Galactose | extracellular space | - | (525341.3.peg.437 and 525341.3.peg.438) or 525341.3.peg.1219 | -
Beta-galactosidase, mucin-type O-glycans, extracellular | mucin-type O-glycan No 78 + Water -> F1alpha + D-Galactose | extracellular space | - | (525341.3.peg.437 and 525341.3.peg.438) or 525341.3.peg.1219 | -
Beta-galactosidase, mucin-type O-glycans, extracellular | mucin-type O-glycan No 97 + Water -> mucin-type O-glycan No 158 + D-Galactose | extracellular space | - | (525341.3.peg.437 and 525341.3.peg.438) or 525341.3.peg.1219 | -

Subsystem: Mucin O-glycan degradation